AAA027J17Balanced (celawson87/reverseEcology): Peptidoglycan Biosynthesis|UDP-N-acetylmuramate from Fructose-6-phosphate Biosynthesis|Peptidoglycan Biosynthesis 2
Organism: an organism or community that the file does not name
3 reactions and 3 genes.

reaction | equation | compartment | EC | gene rule | PMID
UTP:N-acetyl-alpha-D-glucosamine-1-phosphate uridylyltransferase | N-Acetyl-D-glucosamine1-phosphate + UTP <=> PPi + UDP-N-acetylglucosamine | cytoplasm | 2.7.7.23 | kb|g.236159.CDS.429 and kb|g.236159.CDS.429 | -
Phosphoenolpyruvate:UDP-N-acetyl-D-glucosamine | Phosphoenolpyruvate + UDP-N-acetylglucosamine <=> H+ + Phosphate + UDP-N-acetylglucosamine enolpyruvate | cytoplasm | 2.5.1.7 | kb|g.236159.CDS.536 | -
UDP-N-acetylmuramate:NADP+ oxidoreductase | NADP + UDP-MurNAc <=> H+ + NADPH + UDP-N-acetylglucosamine enolpyruvate | cytoplasm | 1.1.1.158 | kb|g.236159.CDS.736 | -